One subsystem of AGORA2 Escherichia coli 8 2524, a genome-scale metabolic model of Escherichia coli 8 2524, version 2.01: 4 reactions and 7 genes.

1. 4 hydroxybenzoate carboxy lyase phenol forming
   4-hydroxybenzoate + H+ ⇌ CO2 + Phenol  (cytosol)
   Genes: BC58_RS02005

2. 4-Nitrophenyl phosphate phosphohydrolase, EC 3.1.3.1, 3.1.3.2, 3.1.3.41
   4-nitrophenyl phosphate(2-) + H2O → H+ + phosphate + 4-Hydroxynitrobenzene, p-Nitrophenol  (cytosol)
   Genes: (WP_001301493.1 or BC58_RS23440) or (WP_000985542.1 or WP_000114286.1)

3. ATP:anthranilate N-adenylyltransferase
   anthranilate + ATP ⇌ N-Adenylylanthranilate + Diphosphate  (cytosol)
   Genes: BC58_RS24695

4. Acylamide aminohydrolase, EC 3.5.1.4
   Benzamide + H2O → benzoate + Ammonium  (cytosol)
   Genes: BC58_RS24275

Genes: BC58_RS02005, WP_001301493.1, BC58_RS23440, WP_000985542.1, WP_000114286.1, BC58_RS24695, BC58_RS24275

Subsystem: Aminobenzoate degradation